A KEGG organism pathway
Organism: Pseudopelagicola sp. nBUS_20
Derived from the reference map by orthology, which does not show that the pathway is active here.
Only part of this genome's gene assignments is listed here.

Reactions:
- Acetyl-CoA <=> Malonyl-CoA. ATP + Acetyl-CoA + HCO3- <=> ADP + Orthophosphate + Malonyl-CoA (R00742, EC 6.4.1.2). Catalysed by acetyl-CoA carboxylase, biotin carboxylase subunit: accC (ACMAZE_07225); acetyl-CoA carboxylase carboxyl transferase subunit beta: accD (ACMAZE_17005).
- Propenoyl-CoA <=> Propanoyl-CoA. Propanoyl-CoA + NADP+ <=> Propenoyl-CoA + NADPH + H+ (R00919, EC 1.3.1.-). Catalysed by acrylyl-CoA reductase (NADPH): acuI (ACMAZE_09050).
- (R)-Methylmalonyl-CoA <=> Succinyl-CoA (R00833, EC 5.4.99.2). Catalysed by methylmalonyl-CoA mutase: scpA (ACMAZE_13935).
- Fumarate <=> (S)-Malate. (S)-Malate <=> Fumarate + H2O (R01082, EC 4.2.1.2). Catalysed by fumarate hydratase, class II: fumC (ACMAZE_09010).
- Pyruvate <=> Oxaloacetate. ATP + Pyruvate + HCO3- <=> ADP + Orthophosphate + Oxaloacetate (R00344, EC 6.4.1.1). Catalysed by pyruvate carboxylase: pyc (ACMAZE_16215).
- Succinate <=> Succinyl-CoA. ATP + Succinate + CoA <=> ADP + Orthophosphate + Succinyl-CoA (R00405, EC 6.2.1.5). Catalysed by succinyl-CoA synthetase alpha subunit: sucD (ACMAZE_05545); succinyl-CoA synthetase beta subunit: sucC (ACMAZE_05550).
- 2-Oxoglutarate <=> L-Glutamate. L-Glutamate + NADP+ + H2O <=> 2-Oxoglutarate + Ammonia + NADPH + H+ (R00248, EC 1.4.1.3). Catalysed by glutamate dehydrogenase (NAD(P)+): ACMAZE_06220.
- Acetate <=> Acetyl-CoA. ATP + Acetate + CoA <=> AMP + Diphosphate + Acetyl-CoA (R00235, EC 6.2.1.1). Catalysed by acetyl-CoA synthetase: acs (ACMAZE_11040).
- Nitrite <=> Nitrate. Nitrite + Acceptor + H2O <=> Nitrate + Reduced acceptor (R00798, EC 1.7.99.-). Catalysed by nitrate reductase (cytochrome): napA (ACMAZE_00175).
- Pyruvate <=> Phosphoenolpyruvate. ATP + Pyruvate <=> ADP + Phosphoenolpyruvate (R00200, EC 2.7.1.40). Catalysed by pyruvate kinase: pyk (ACMAZE_18280).
- Pyruvate <=> Acetyl-CoA. Pyruvate + CoA + NAD+ <=> Acetyl-CoA + CO2 + NADH + H+ (R00209, EC 1.2.1.104). Catalysed by dihydrolipoyl dehydrogenase: lpdA (ACMAZE_07890).
- L-Glutamate <=> 2-Oxoglutarate. L-Glutamate + NAD+ + H2O <=> 2-Oxoglutarate + Ammonia + NADH + H+ (R00243, EC 1.4.1.3). Catalysed by glutamate dehydrogenase (NAD(P)+): ACMAZE_06220.
- 2-Oxoglutarate <=> Succinyl-CoA. 2-Oxoglutarate + CoA + NAD+ <=> Succinyl-CoA + CO2 + NADH + H+ (R08549, EC 1.2.1.105). Catalysed by dihydrolipoyl dehydrogenase: lpdA.
- Urea <=> HCO3- + Ammonia. Urea + 2 H2O <=> HCO3- + 2 Ammonia (R13420, EC 3.5.1.5). Catalysed by urease subunit alpha: ureC (ACMAZE_16900).
- Acrylamide <=> Acrylonitrile. Acrylamide <=> Acrylonitrile + H2O (R05379, EC 4.2.1.84). Catalysed by nitrile hydratase subunit alpha: nthA (ACMAZE_11075).
- 2,3,4,5-Tetrahydrodipicolinate <=> (2S,4S)-4-Hydroxy-2,3,4,5-tetrahydrodipicolinate. 2,3,4,5-Tetrahydrodipicolinate + NAD+ + H2O <=> (2S,4S)-4-Hydroxy-2,3,4,5-tetrahydrodipicolinate + NADH + H+ (R04198, EC 1.17.1.8). Catalysed by 4-hydroxy-tetrahydrodipicolinate reductase: dapB (ACMAZE_17585).
- 2,3,4,5-Tetrahydrodipicolinate <=> (2S,4S)-4-Hydroxy-2,3,4,5-tetrahydrodipicolinate. 2,3,4,5-Tetrahydrodipicolinate + NADP+ + H2O <=> (2S,4S)-4-Hydroxy-2,3,4,5-tetrahydrodipicolinate + NADPH + H+ (R04199, EC 1.17.1.8). Catalysed by 4-hydroxy-tetrahydrodipicolinate reductase: dapB.
- 2,3,4,5-Tetrahydrodipicolinate <=> N-Succinyl-2-L-amino-6-oxoheptanedioate. Succinyl-CoA + 2,3,4,5-Tetrahydrodipicolinate + H2O <=> CoA + N-Succinyl-2-L-amino-6-oxoheptanedioate (R04365, EC 2.3.1.117). Catalysed by 2,3,4,5-tetrahydropyridine-2,6-dicarboxylate N-succinyltransferase: dapD (ACMAZE_01125).
- Phenylacetonitrile <=> 2-Phenylacetamide. Phenylacetonitrile + H2O <=> 2-Phenylacetamide (R07854, EC 4.2.1.84). Catalysed by nitrile hydratase subunit alpha: nthA.
- Bromoxynil <=> 3,5-Dibromo-4-hydroxybenzamide. Bromoxynil + H2O <=> 3,5-Dibromo-4-hydroxybenzamide (R07780, EC 4.2.1.84). Catalysed by nitrile hydratase subunit alpha: nthA.
- Benzonitrile <=> Benzamide. Benzonitrile + H2O <=> Benzamide (R05596, EC 4.2.1.84). Catalysed by nitrile hydratase subunit alpha: nthA.

The pathway described above: Microbial metabolism in diverse environments - Pseudopelagicola sp. nBUS_20
KEGG pathway psnu01120
Class: Pathway map
